Integrated stress response (ISR) signaling pathway - Capnocytophaga sp. oral taxon 902
KEGG pathway capo04156
Organism: Capnocytophaga sp. oral taxon 902 (Prokaryotes > Bacteria > Bacteroidota > Capnocytophaga)
Derived from the reference map by orthology, which does not show that the pathway is active here.
Class: Cellular Processes > Cell growth and death

## Genes
htpG (HW278_01225): molecular chaperone HtpG [K04079]
HW278_01320: tRNA-Met [K14230]
HW278_04915: tRNA-Ile [K14230]
HW278_11970: tRNA-Met [K14230]
dnaK (HW278_11790): molecular chaperone DnaK [K04043]
groL (HW278_02875): chaperonin GroEL [K04077; EC 5.6.1.7]
